# Cardiolipin Biosynthesis CL(12:0/16:0/18:1(9Z)/20:0) (PW007244)

Organism: Saccharomyces cerevisiae S288C
Source: YMDB

## Reactions of these enzymes among the pathway's metabolites
1. PA(12:0/16:0) + Hydrogen Ion + Cytidine triphosphate => Pyrophosphate + CDP-DG(12:0/16:0); enzyme: Phosphatidate cytidylyltransferase (CDS1), Phosphatidate cytidylyltransferase, mitochondrial (TAM41)
2. CDP-DG(12:0/16:0) + Glycerol 3-phosphate => PGP(16:0/16:0) + Hydrogen Ion + Cytidine monophosphate; enzyme: CDP-diacylglycerol--glycerol-3-phosphate 3-phosphatidyltransferase (PGS1)
3. PGP(16:0/16:0) + water => phosphate + PG(16:0/16:0); enzyme: Phosphatidylglycerophosphatase GEP4, mitochondrial (GEP4)
4. PG(16:0/16:0) + CDP-DG(18:1(9Z)/20:0) => Cytidine monophosphate + Hydrogen Ion + CL(12:0/16:0/18:1(9Z)/20:0); enzyme: Cardiolipin synthase (CRD1)
5. CL(12:0/16:0/18:1(9Z)/20:0) => 1-MLCL(0:0/12:0/16:0/18:1(9Z)); enzyme: Cld1p (N1P9W4)
6. 2-MLCL(12:0/16:0/18:1(9Z)/0:0) => CL(12:0/16:0/18:1(9Z)/20:0); enzyme: Taz1p (N1NWI7)

## Proteins
Probable 1-acyl-sn-glycerol-3-phosphate acyltransferase (SLC1, YDL052C, P33333); Glycerol-3-phosphate O-acyltransferase 1 (GPT1, YBL011W, P32784); Glycerol-3-phosphate O-acyltransferase 2 (GPT2, YKR067W, P36148); Lysophospholipid acyltransferase (ALE1, YOR175C, Q08548); CDP-diacylglycerol--glycerol-3-phosphate 3-phosphatidyltransferase (PGS1, YCL004W, P25578); Phosphatidate cytidylyltransferase (CDS1, YBR029C, P38221); Cardiolipin synthase (CRD1, YDL142C, Q07560); Lipase 5 (TGL5, YOR081C, Q12043); Lipase 4 (TGL4, YKR089C, P36165); Phosphatidylglycerophosphatase GEP4, mitochondrial (GEP4, YHR100C, P38812); Taz1p (N1NWI7); Cld1p (N1P9W4); Mitochondrial distribution and morphology protein 35 (MDM35, YKL053C-A, O60200); Mitochondrial distribution and morphology protein 10 (MDM10, YAL010C, P18409); Maintenance of mitochondrial morphology protein 1 (MMM1, YLL006W, P41800); Mitochondrial distribution and morphology protein 34 (MDM34, YGL219C, P53083); Phosphatidate cytidylyltransferase, mitochondrial (TAM41, YGR046W, P53230); Protein UPS1, mitochondrial (UPS1, YLR193C, Q05776); Lysophosphatidic acid:oleoyl-CoA acyltransferase 1 (LOA1, YPR139C, Q06508); Mitochondrial distribution and morphology protein 12 (MDM12, YOL009C, Q92328)

## Metabolites
Coenzyme A; Glycerol 3-phosphate; Pyrophosphate; LPA(16:0/0:0); Cytidine triphosphate; Palmityl-CoA; Dihydroxyacetone phosphate; Cytidine monophosphate; NADPH; NADP; hexadec-2-enoyl-CoA; palmitoyl-CoA; hydron; water; phosphate; PA(12:0/16:0); PA(16:0/16:1(9Z)); CL(12:0/16:0/18:1(9Z)/20:0); 1-MLCL(0:0/12:0/16:0/18:1(9Z)); 2-MLCL(12:0/16:0/18:1(9Z)/0:0); CDP-DG(12:0/16:0); CDP-DG(18:1(9Z)/20:0); PGP(16:0/16:0); PG(16:0/16:0); Glycerone phosphate